One carbon pool by folate - Candidatus Pelagibacter sp. RS39
KEGG pathway pela00670
Organism: Candidatus Pelagibacter sp. RS39 (Prokaryotes > Bacteria > Alphaproteobacteria > Pelagibacter)
The steps and any description are KEGG's general ones. This genome's genes are matched to them by orthology.
Only part of this genome's gene assignments is listed here.
Class: Metabolism > Metabolism of cofactors and vitamins

Reactions:
- Tetrahydrofolate <=> 5,10-Methylenetetrahydrofolate. 5,10-Methylenetetrahydrofolate + Glycine + H2O <=> Tetrahydrofolate + L-Serine (R00945, EC 2.1.2.1). Catalysed by glycine hydroxymethyltransferase: glyA (B5L73_03725).
- 10-Formyltetrahydrofolate <=> Tetrahydrofolate. 10-Formyltetrahydrofolate + 1-(5'-Phosphoribosyl)-5-amino-4-imidazolecarboxamide <=> Tetrahydrofolate + 1-(5'-Phosphoribosyl)-5-formamido-4-imidazolecarboxamide (R04560, EC 2.1.2.3). Catalysed by phosphoribosylaminoimidazolecarboxamide formyltransferase / IMP cyclohydrolase: B5L73_00285.
